Drug metabolism - other enzymes in Bacteroides sp. UBA7116 & UBA7052 (metagenomic species pangenome msp_0438)
Subsystem of Gut microbiome atlas model msp_0438, a genome-scale metabolic model of Bacteroides sp. UBA7116 & UBA7052 (metagenomic species pangenome msp_0438). It holds 12 reactions.
The model file names no subsystems; reactions are grouped by the subsystem or pathway that their identifiers have in BiGG, VMH, KEGG or MetaCyc, so a group may be only a fragment of its pathway.

- NH3 + Doxifluridine → H2O + H+ + 5'-Deoxy-5-fluorocytidine in the cytosol. 5'-deoxy-5-fluorocytidine aminohydrolase (EC 3.5.4.5), no gene assigned.
- H2O + 5-Fluorodihydrouracil → H+ + 2-Fluoro-3-ureidopropionic acid in the cytosol. 5,6-dihydro-5-fluorouracil amidohydrolase (EC 3.5.2.2), no gene assigned.
- Ribose 1-phosphate + 5-FU ⇌ Phosphate + H+ + 5-Fluorouridine in the cytosol. 5-fluorouridine:phosphate alpha-D-ribosyltransferase (EC 2.4.2.3), no gene assigned.
- ATP + 5-Fluorouridine ⇌ ADP + 5-Fluorouridine monophosphate in the cytosol. ATP:5-fluorouridine 5'-phosphotransferase (EC 2.7.1.48), no gene assigned.
- PRPP + 5-FU → PPi + 5-Fluorouridine monophosphate in the cytosol. 5-fluorouridine monophosphate:diphosphate (EC 2.4.2.10), no gene assigned.
- ATP + Floxuridine → ADP + 5-Fluorodeoxyuridine monophosphate in the cytosol. ATP:5-fluorodeoxyuridine 5'-phosphotransferase (EC 2.7.1.21), no gene assigned.
- PRPP + Mercaptopurine ⇌ PPi + 6-Thioinosine 5'-monophosphate in the cytosol. 6-thioinosine 5'-monophosphate:diphosphate (EC 2.4.2.8), no gene assigned.
- H2O + NAD + 6-Thioinosine 5'-monophosphate ⇌ NADH + H+ + 6-Thioxanthine 5'-monophosphate in the cytosol. 6-thioinosine 5'-monophosphate:NAD+ oxidoreductase (EC 1.1.1.205), no gene assigned.
- PRPP + 6-Methylmercaptopurine → PPi + 6-Methylthioinosine-5'-monophosphate in the cytosol. 6-methylthiopurine 5'-monophosphate ribonucleotide:diphosphate (EC 2.4.2.8), no gene assigned.
- PRPP + Thioguanine ⇌ PPi + 6-Thioguanosine monophosphate in the cytosol. 6-thioguanosine monophosphate:diphosphate (EC 2.4.2.8), no gene assigned.
- PPi + AMP + L-Glutamate + H+ + 6-Thioguanosine monophosphate → H2O + ATP + L-Glutamine + 6-Thioxanthine 5'-monophosphate in the cytosol. 6-thioxanthine 5'-monophosphate:L-glutamine amido-ligase (EC 6.3.5.2), no gene assigned.
- H2O + SN-38G → Glucuronate + SN-38 in the cytosol. SN38 glucuronide glucuronosohydrolase (EC 3.2.1.31), no gene assigned.